Organism: Saccharomyces cerevisiae S288C
Source: YMDB

Reactions of these enzymes among the pathway's metabolites:
1. PA(12:0/18:1(11Z)) + Hydrogen Ion + Cytidine triphosphate => Pyrophosphate + CDP-DG(12:0/18:1(11Z)); enzyme: Phosphatidate cytidylyltransferase (CDS1), Phosphatidate cytidylyltransferase, mitochondrial (TAM41)
2. CDP-DG(12:0/18:1(11Z)) + Glycerol 3-phosphate => PGP(12:0/18:1(11Z)) + Hydrogen Ion + Cytidine monophosphate; enzyme: CDP-diacylglycerol--glycerol-3-phosphate 3-phosphatidyltransferase (PGS1)
3. PGP(12:0/18:1(11Z)) + Water => Phosphate + PG(12:0/18:1(11Z)); enzyme: Phosphatidylglycerophosphatase GEP4, mitochondrial (GEP4)
4. PG(12:0/18:1(11Z)) + CDP-DG(16:0/16:0) => Cytidine monophosphate + Hydrogen Ion + CL(12:0/18:1(11Z)/18:1(9Z)/22:1(11Z)); enzyme: Cardiolipin synthase (CRD1)
5. CL(12:0/18:1(11Z)/18:1(9Z)/22:1(11Z)) => 1-MLCL(0:0/16:0/16:0/16:0); enzyme: Cld1p (N1P9W4)
6. 2-MLCL(16:0/16:0/16:0/0:0) => CL(12:0/18:1(11Z)/18:1(9Z)/22:1(11Z)); enzyme: Taz1p (N1NWI7)

Proteins:
Probable 1-acyl-sn-glycerol-3-phosphate acyltransferase (SLC1, YDL052C, P33333); Glycerol-3-phosphate O-acyltransferase 1 (GPT1, YBL011W, P32784); Glycerol-3-phosphate O-acyltransferase 2 (GPT2, YKR067W, P36148); Lysophospholipid acyltransferase (ALE1, YOR175C, Q08548); CDP-diacylglycerol--glycerol-3-phosphate 3-phosphatidyltransferase (PGS1, YCL004W, P25578); Phosphatidate cytidylyltransferase (CDS1, YBR029C, P38221); Cardiolipin synthase (CRD1, YDL142C, Q07560); Lipase 5 (TGL5, YOR081C, Q12043); Lipase 4 (TGL4, YKR089C, P36165); Phosphatidylglycerophosphatase GEP4, mitochondrial (GEP4, YHR100C, P38812); Taz1p (N1NWI7); Cld1p (N1P9W4); Mitochondrial distribution and morphology protein 35 (MDM35, YKL053C-A, O60200); Mitochondrial distribution and morphology protein 10 (MDM10, YAL010C, P18409); Maintenance of mitochondrial morphology protein 1 (MMM1, YLL006W, P41800); Mitochondrial distribution and morphology protein 34 (MDM34, YGL219C, P53083); Phosphatidate cytidylyltransferase, mitochondrial (TAM41, YGR046W, P53230); Protein UPS1, mitochondrial (UPS1, YLR193C, Q05776); Lysophosphatidic acid:oleoyl-CoA acyltransferase 1 (LOA1, YPR139C, Q06508); Mitochondrial distribution and morphology protein 12 (MDM12, YOL009C, Q92328)

Metabolites:
Coenzyme A; Glycerol 3-phosphate; Pyrophosphate; LPA(16:0/0:0); Cytidine triphosphate; Palmityl-CoA; Dihydroxyacetone phosphate; Cytidine monophosphate; NADPH; NADP; hexadec-2-enoyl-CoA; palmitoyl-CoA; hydron; water; phosphate; PA(16:0/16:1(9Z)); CL(12:0/18:1(11Z)/18:1(9Z)/22:1(11Z)); 1-MLCL(0:0/16:0/16:0/16:0); 2-MLCL(16:0/16:0/16:0/0:0); CDP-DG(12:0/18:1(11Z)); CDP-DG(16:0/16:0); PA(12:0/18:1(11Z)); PGP(12:0/18:1(11Z)); PG(12:0/18:1(11Z)); Glycerone phosphate

Pathway: Cardiolipin Biosynthesis CL(12:0/18:1(11Z)/18:1(9Z)/22:1(11Z)) (PW007974)